One subsystem of AGORA2 Pseudomonas aeruginosa C3719, a genome-scale metabolic model of Pseudomonas aeruginosa C3719, version 2.01: 11 reactions and 13 genes.
Reactions are grouped by the subsystem they have in other AGORA2 strains.

1. N-Acyl-D-glucosamine 6-phosphate 2-epimerase
   N-Acyl-D-mannosamine 6-phosphate <-> N-Acyl-D-glucosamine 6-phosphate  (cytoplasm)
   Genes: PACG_RS10560

2. Hexosaminidase, EC 3.2.1.52
   N,N-diacetylchitobiose + Water <-> 2 N-acetyl-D-glucosamine  (cytoplasm)
   Genes: WP_003118092.1

3. N-acetylmannosamine 6-phosphate epimerase, EC 5.1.3.9
   N-acetyl-D-mannosamine 6-phosphate(2-) <-> N-acetyl-D-glucosamine 6-phosphate(2-)  (cytoplasm)
   Genes: PACG_RS10560

4. N-Acetylglucosamine-6-Phosphate Deacetylase, EC 3.5.1.25
   N-acetyl-D-glucosamine 6-phosphate(2-) + Water -> Acetate + D-Glucosamine 6-phosphate  (cytoplasm)
   Genes: WP_003104817.1 or PACG_RS22710

5. Glucosamine-6-Phosphate Deaminase, EC 3.5.99.6
   D-Glucosamine 6-phosphate + Water -> D-Fructose 6-phosphate + Ammonium  (cytoplasm)
   Genes: PACG_RS22715

6. Glutamine-Fructose-6-Phosphate Transaminase, EC 2.6.1.16
   D-Fructose 6-phosphate + L-glutamine -> D-Glucosamine 6-phosphate + L-glutamate  (cytoplasm)
   Genes: PACG_RS28530 or PACG_RS18305

7. UDPglucosamine 4-epimerase
   UDP-glucosamine <-> UDP-galactosamine  (cytoplasm)
   Genes: PACG_RS24195

8. UDP-N-Acetylglucosamine Diphosphorylase, EC 2.7.7.23
   N-Acetyl-D-glucosamine 1-phosphate + proton + UTP -> Diphosphate + UDP-N-acetyl-alpha-D-glucosamine(2-)  (cytoplasm)
   Genes: PACG_RS28515 and PACG_RS28515

9. UDP-N-Acetylglucosamine 4-Epimerase, EC 5.1.3.7
   UDP-N-acetyl-alpha-D-glucosamine(2-) <-> UDP-N-acetyl-D-galactosamine(2-)  (cytoplasm)
   Genes: PACG_RS24195

10. UDP-N-acetylglucosamine acyltransferase, EC 2.3.1.129
   (R)-3-Hydroxytetradecanoyl-[acyl-carrier protein] + UDP-N-acetyl-alpha-D-glucosamine(2-) <-> acyl carrier protein + UDP-3-O-(3-hydroxytetradecanoyl)-N-acetylglucosamine  (cytoplasm)
   Genes: PACG_RS22160 or WP_003092373.1

11. UDP-N-acetylglucosamine 1-carboxyvinyltransferase (EC 2.5.1.7)
   Phosphoenolpyruvate + UDP-N-acetyl-alpha-D-glucosamine(2-) <-> hydrogenphosphate + UDP-N-acetyl-3-O-(1-carboxyvinyl)-D-glucosamine  (cytoplasm)
   Genes: WP_003094332.1 or PACG_RS34315

Subsystem: Aminosugar metabolism